Pathway: Ether lipid metabolism - Serratia plymuthica 4Rx13
KEGG pathway srl00565
Organism: Serratia plymuthica 4Rx13 (Prokaryotes > Bacteria > Enterobacteria > Serratia)
Projected from a reference pathway through KEGG orthologs, so not all of it need apply to this organism.
Class: Metabolism > Lipid metabolism

[Reactions]
O-1-Alk-1-enyl-2-acyl-sn-glycero-3-phosphoethanolamine => 1-(1-Alkenyl)-sn-glycero-3-phosphoethanolamine. O-1-Alk-1-enyl-2-acyl-sn-glycero-3-phosphoethanolamine + H2O <=> 1-(1-Alkenyl)-sn-glycero-3-phosphoethanolamine + Carboxylate (R07379, EC 3.1.1.4). Catalysed by phospholipase A1/A2: pldA (SOD_c01510).
O-1-Alk-1-enyl-2-acyl-sn-glycero-3-phosphoethanolamine => 1-Alkenyl-2-acylglycerol. O-1-Alk-1-enyl-2-acyl-sn-glycero-3-phosphoethanolamine + H2O <=> 1-Alkenyl-2-acylglycerol + Ethanolamine phosphate (R07381, EC 3.1.4.3). Catalysed by phospholipase C: plcN (SOD_c40420).
1-Radyl-2-acyl-sn-glycero-3-phosphocholine => 1-Organyl-2-lyso-sn-glycero-3-phosphocholine. 1-Radyl-2-acyl-sn-glycero-3-phosphocholine + H2O <=> 1-Organyl-2-lyso-sn-glycero-3-phosphocholine + Carboxylate (R07387, EC 3.1.1.4). Catalysed by phospholipase A1/A2: pldA.
